One subsystem of KBase model GCF_000590925.1, a genome-scale metabolic model of Roseicyclus elongatus DSM 19469: 8 reactions and 9 genes.
The model file names no subsystems; reactions are grouped by the subsystem or pathway that their identifiers have in BiGG, VMH, KEGG or MetaCyc, so a group may be only a fragment of its pathway.

- 1-deoxy-D-xylulose5-phosphate + 3-Amino-2-oxopropyl phosphate => 2 H2O + Phosphate + H+ + Pyridoxine phosphate in the cytosol. pyridoxine 5'-phosphate synthase (EC 2.6.99.2), encoded by ROSELON_RS07040.
- O2 + Pyridoxine phosphate => Pyridoxal phosphate + H2O2 in the cytosol. Pyridoxine 5-phosphate:oxygen oxidoreductase (deaminating) (EC 1.4.3.5), encoded by ROSELON_RS12500.
- H2O + NAD + D-Erythrose4-phosphate => NADH + 2 H+ + 4-Phosphoerythronate in the cytosol. D-erythrose 4-phosphate:NAD+ oxidoreductase (EC 1.2.1.72), encoded by ROSELON_RS11570 and ROSELON_RS16115 and ROSELON_RS11585 and ROSELON_RS02735.
- H2O + O2 + Pyridoxamine phosphate => NH3 + Pyridoxal phosphate + H2O2 in the cytosol. Pyridoxamine-5'-phosphate:oxygen oxidoreductase (deaminating) (EC 1.4.3.5), encoded by ROSELON_RS12500.
- NAD + 4-(Phosphonooxy)-threonine <=> NADH + H+ + 2-Amino-3-oxo-4-phosphonooxybutyrate in the cytosol. NAD-dependent threonine 4-phosphate dehydrogenase (EC 1.1.1.262), encoded by ROSELON_RS14935.
- H2O + 4-(Phosphonooxy)-threonine => Phosphate + 4-Hydroxy-L-threonine in the cytosol. O-Phospho-4-hydroxy-L-threonine phospho-lyase (adding water) (EC 4.2.3.1), encoded by ROSELON_RS00275.
- 2-Oxoglutarate + 4-(Phosphonooxy)-threonine <=> L-Glutamate + 2-Oxo-3-hydroxy-4-phosphobutanoate in the cytosol. O-Phospho-4-hydroxy-L-threonine:2-oxoglutarate aminotransferase (EC 2.6.1.52), encoded by ROSELON_RS04680.
- L-Glutamine + Glyceraldehyde3-phosphate + D-Ribulose5-phosphate => 3 H2O + Phosphate + Pyridoxal phosphate + L-Glutamate + H+ in the cytosol. Pyridoxal 5-phosphate synthase, no gene assigned.

Subsystem: Vitamin B6 metabolism